One subsystem of SRR22360819_bin.26 (ParkinsonLab/Chicken_microbiome), a genome-scale metabolic model of an organism or community that the file does not name: 7 reactions and 1 gene.

1. L-Aspartate:2-oxoglutarate aminotransferase, EC 2.6.1.1
   2-Oxoglutarate + L-Aspartate <=> L-Glutamate + Oxaloacetate  (cytosol)
   Genes: k141_179117_10718_9567
   KEGG R00355; MetaNetX MNXR96079

2. L-Phenylalanine:2-oxoglutarate aminotransferase, EC 2.6.1.1, 2.6.1.57, 2.6.1.27
   2-Oxoglutarate + L-Phenylalanine <=> L-Glutamate + Phenylpyruvate  (cytosol)
   Genes: k141_179117_10718_9567
   MetaNetX MNXR102631

3. L-Tyrosine:2-oxoglutarate aminotransferase, EC 2.6.1.1
   2-Oxoglutarate + L-Tyrosine <=> L-Glutamate + p-hydroxyphenylpyruvate  (cytosol)
   Genes: k141_179117_10718_9567
   KEGG R00734; MetaNetX MNXR105000

4. L-Cysteine:2-oxoglutarate aminotransferase, EC 2.6.1.1
   2-Oxoglutarate + L-Cysteine <=> L-Glutamate + Mercaptopyruvate  (cytosol)
   Genes: k141_179117_10718_9567
   KEGG R00895, R00896; MetaNetX MNXR96990

5. L-Cysteate:2-oxoglutarate aminotransferase, EC 2.6.1.1
   2-Oxoglutarate + L-Cysteate <=> L-Glutamate + 3-Sulfopyruvate  (cytosol)
   Genes: k141_179117_10718_9567
   KEGG R02433; MetaNetX MNXR95161

6. 3-Sulfino-L-alanine:2-oxoglutarate aminotransferase, EC 2.6.1.1
   2-Oxoglutarate + 3-Sulfinoalanine <=> L-Glutamate + 3-Sulfinopyruvate  (cytosol)
   Genes: k141_179117_10718_9567
   KEGG R02619; MetaNetX MNXR107620

7. L-erythro-4-Hydroxyglutamate:2-oxoglutarate aminotransferase, EC 2.6.1.1
   2-Oxoglutarate + (2S,4R)-2-amino-4-hydroxypentanedioate <=> L-Glutamate + (2R)-2-hydroxy-4-oxopentanedioate  (cytosol)
   Genes: k141_179117_10718_9567

Subsystem: L-aspartate degradation I